Cardiolipin Biosynthesis CL(i-12:0/16:0/i-18:0/19:0) (SMP0686242)

Organism: Rattus norvegicus
Category: Metabolite Pathway / Metabolic
Propagated by homology from SMP0235329

Description
Cardiolipin (CL) is an important component of the inner mitochondrial membrane where it constitutes about 20% of the total lipid composition. It is essential for the optimal function of numerous enzymes that are involved in mitochondrial energy metabolism (Wikipedia). Cardiolipin biosynthesis occurs mainly in the mitochondria, but there also exists an alternative synthesis route for CDP-diacylglycerol that takes place in the endoplasmic reticulum. This second route may supplement this pathway. All membrane-localized enzymes are coloured dark green in the image. First, dihydroxyacetone phosphate (or glycerone phosphate) from glycolysis is used by the cytosolic enzyme glycerol-3-phosphate dehydrogenase [NAD(+)] to synthesize sn-glycerol 3-phosphate. Second, the mitochondrial outer membrane enzyme glycerol-3-phosphate acyltransferase esterifies an acyl-group to the sn-1 position of sn-glycerol 3-phosphate to form 1-acyl-sn-glycerol 3-phosphate (lysophosphatidic acid or LPA). Third, the enzyme 1-acyl-sn-glycerol-3-phosphate acyltransferase converts LPA into phosphatidic acid (PA or 1,2-diacyl-sn-glycerol 3-phosphate) by esterifying an acyl-group to the sn-2 position of the glycerol backbone. PA is then transferred to the inner mitochondrial membrane to continue cardiolipin synthesis. Fourth, magnesium-dependent phosphatidate cytidylyltransferase catalyzes the conversion of PA into CDP-diacylglycerol. Fifth, CDP-diacylglycerol--glycerol-3-phosphate 3-phosphatidyltransferase synthesizes phosphatidylglycerophosphate (PGP). Sixth, phosphatidylglycerophosphatase and protein-tyrosine phosphatase dephosphorylates PGP to form phosphatidylglycerol (PG). Last, cardiolipin synthase catalyzes the synthesis of cardiolipin by transferring a phosphatidyl group from a second CDP-diacylglycerol to PG. It requires a divalent metal cation cofactor.

References
PMID 15057822, PMID 22673903, PMID 15489334, PMID 15632090